Galactose metabolism in Companilactobacillus ginsenosidimutans
Subsystem of KBase model GCF_001050475.1, a genome-scale metabolic model of Companilactobacillus ginsenosidimutans. It holds 10 reactions and 10 genes.
The model file names no subsystems; reactions are grouped by the subsystem or pathway that their identifiers have in BiGG, VMH, KEGG or MetaCyc, so a group may be only a fragment of its pathway.

- ATP + D-Tagatose 6-phosphate <-> ADP + H+ + D-Tagatose 1,6-biphosphate in the cytosol. ATP:D-tagatose-6-phosphate 1-phosphotransferase (EC 2.7.1.11, 2.7.1.144, 2.7.1.56), encoded by ABM34_RS02305 or ABM34_RS02365. KEGG R03236.
- UDP-glucose <-> UDP-galactose in the cytosol. UDPglucose 4-epimerase (EC 5.1.3.2), encoded by ABM34_RS05905. KEGG R00291.
- UDP-galactose <-> UDP-D-galacto-1,4-furanose in the cytosol. UDP-D-galactopyranose furanomutase (EC 5.4.99.9), encoded by ABM34_RS07470. KEGG R00505.
- UTP + D-Galactose 1-phosphate <-> PPi + UDP-galactose in the cytosol. UTP:alpha-D-galactose-1-phosphate uridylyltransferase (EC 2.7.7.10), encoded by ABM34_RS02375 and ABM34_RS11690 and ABM34_RS05900. KEGG R00502.
- H2O + Stachyose -> Galactose + Melitose in the cytosol. a-galactosidase (stachyose) (EC 3.2.1.22), encoded by ABM34_RS05940. KEGG R06152.
- H2O + Melibiose <-> D-Glucose + Galactose in the cytosol. melibiose galactohydrolase (EC 3.2.1.22), encoded by ABM34_RS05940. KEGG R06091.
- ATP + Galactose <-> ADP + H+ + D-Galactose 1-phosphate in the cytosol. ATP:D-galactose 1-phosphotransferase (EC 2.7.1.6), encoded by ABM34_RS05910. KEGG R01092.
- H2O + Melitose -> Sucrose + Galactose in the cytosol. Raffinose galactohydrolase (EC 3.2.1.22), encoded by ABM34_RS05940. KEGG R06070.
- H2O + Sucrose -> D-Glucose + D-Fructose in the cytosol. sucrose glucohydrolase (EC 3.2.1.10, 3.2.1.20, 3.2.1.48), encoded by ABM34_RS10445. KEGG R06087.
- H2O + Manninotriose -> Galactose + Melibiose in the cytosol. rxn03838 (EC 3.2.1.22), encoded by ABM34_RS05940. KEGG R06096.

Genes: ABM34_RS02305, ABM34_RS02365, ABM34_RS05905, ABM34_RS10445, ABM34_RS07470, ABM34_RS05940, ABM34_RS02375, ABM34_RS11690, ABM34_RS05900, ABM34_RS05910